Purine metabolism (De novo) in an organism or community that the file does not name
Subsystem of SRR9274793.asm1 (Gibbons-Lab/2021_microbiome_course_data), a genome-scale metabolic model of an organism or community that the file does not name. It holds 3 reactions and 4 genes.
The model file names no subsystems; reactions are grouped by the subsystem or pathway that their identifiers have in BiGG, VMH, KEGG or MetaCyc, so a group may be only a fragment of its pathway.

- ATP + Glycine + 5-Phospho-beta-D-ribosylamine ⇌ ADP + N1-(5-Phospho-D-ribosyl)glycinamide + H+ + Phosphate in the cytosol. Phosphoribosylamine---glycine ligase (EC 6.3.4.13), encoded by k141_90_40.
- ATP + 2-(Formamido)-N1-(5-phospho-D-ribosyl)acetamidine → ADP + 5-amino-1-(5-phospho-D-ribosyl)imidazole + Phosphate + H+ in the cytosol. Phosphoribosylformylglycinamidine cyclo-ligase (EC 6.3.3.1), encoded by k141_90_39.
- 5-amino-1-(5-phospho-D-ribosyl)imidazole + ATP + CO2 + H2O → 5-amino-1-(5-phospho-D-ribosyl)imidazole-4-carboxylate + ADP + 2 H+ + Phosphate in the cytosol. Phosphoribosylaminoimidazole carboxylase  ATP dependent, encoded by k141_90_46 and k141_90_47.

Genes: k141_90_46, k141_90_47, k141_90_40, k141_90_39